Lipopolysaccharide biosynthesis in Phocaeicola vulgatus
Subsystem of 821.4637 (emmamglass/ProbioticsAndWomensHealth), a genome-scale metabolic model of Phocaeicola vulgatus. It holds 16 reactions and 20 genes.
The model file names no subsystems; reactions are grouped by the subsystem or pathway that their identifiers have in BiGG, VMH, KEGG or MetaCyc, so a group may be only a fragment of its pathway.
Gene identifiers with a prefix, such as daq:DAQ1742_03570, appear to be sequence matches in KEGG and can belong to other species.

reaction | equation | compartment | EC | gene rule | PMID
D-glycero-D-manno-hepose 1-phosphate adenyltransferase | D-Glycero-D-manno-heptose1-phosphate + ATP => ADP-D-glycero-D-manno-heptose + PPi | cytosol | 2.7.7.70 | daq:DAQ1742_03570 | -
D-glycero-D-manno-heptose 7-phosphate kinase | D-Glycero-D-manno-heptose7-phosphate + ATP <=> D-Glycero-D-manno-heptose1-7-bisphosphate + ADP + H+ | cytosol | 2.7.1.167 | daq:DAQ1742_03570 | -
Udp-2,3-Diacylglucosamine Pyrophosphatase | H2O + UDP-2,3-bis(3-hydroxytetradecanoyl)glucosamine => 2 H+ + UMP + Lipid X | cytosol | 3.6.1.54 | bvu:BVU_0525 or dori:FH5T_11395 | -
Udp-2,3-Bis(3-Hydroxytetradecanoyl)Glucosamine:2,3-Bis-(3-Hydroxytetradecanoyl)-Alpha-D-Glucosaminyl-1-Phosphate 2,3-Bis(3-Hydroxytetradecanoyl)-Glucosaminyltransferase | Lipid X + UDP-2,3-bis(3-hydroxytetradecanoyl)glucosamine <=> Lipid A disaccharide + UDP | cytosol | 2.4.1.182 | bacc:BRDCF_p905 or bvu:BVU_1917 | -
Lipid-A 4'-Kinase | Lipid A disaccharide + ATP <=> Lipid IV(A) + ADP + H+ | cytosol | 2.7.1.130 | bvu:BVU_1603 | -
Cmp-3-Deoxy-D-Manno-Oct-2-Ulosonate:Lipid Iva 3-Deoxy-D-Manno-Oct-2-Ulosonate Transferase | CMP-KDO + Lipid IV(A) <=> KDO-lipid IV(A) + CMP + H+ | cytosol | 2.4.99.12 | bvu:BVU_1476 | -
Atp:(Kdo)-Lipid Iva 3-Deoxy-Alpha-D-Manno-Oct-2-Ulopyranose 4-Phosphotransferase | KDO-lipid IV(A) + ATP <=> 4-O-Phospho-alpha-Kdo-(2->6)-lipid IVA + ADP + H+ | cytosol | 2.7.1.166 | pca:Pcar_1269 | -
Cmp-3-Deoxy-D-Manno-Oct-2-Ulosonate:(Kdo)-Lipid Iva 3-Deoxy-D-Manno-Oct-2-Ulosonate Transferase | CMP-KDO + KDO-lipid IV(A) <=> kdo2-lipid iva + CMP + H+ | cytosol | 2.4.99.13 | bvu:BVU_1476 | -
LAUROYLACYLTRAN-RXN | kdo2-lipid iva + Dodecanoyl-ACP <=> Lauroyl-KDO2-lipid IV(A) + ACP | cytosol | 2.3.1.-, 2.3.1.241 | bvu:BVU_1062 or gme:Gmet_1688 | -
Endotoxin Synthesis (myristoyl transferase) | kdo2-lipid a + ACP <=> Lauroyl-KDO2-lipid IV(A) + Myristoyl-ACP | cytosol | 2.3.1.- | btrh:F543_17070 | -
(3R)-3-Hydroxymyristoyl-[Acyl-Carrier Protein]:Udp-3-O-[(3R)-3-Hydroxymyristoyl]-Alpha-D-Glucosamine N-Acetyltransferase | UDP-2,3-bis(3-hydroxytetradecanoyl)glucosamine + ACP <=> UDP-3-O-(beta-hydroxymyristoyl)-D-glucosamine + HMA | cytosol | 2.3.1.191 | bvu:BVU_0097 | -
LpxC deacetylase | UDP-3-O-(beta-hydroxymyristoyl)-N-acetylglucosamine + H2O <=> Acetate + UDP-3-O-(beta-hydroxymyristoyl)-D-glucosamine | cytosol | 3.5.1.108 | bvu:BVU_0098 | -
(R)-3-Hydroxytetradecanoly-[Acyl-Carrier-Protein]:Udp-N-Acetyl-Glucosamine 3-O-(3-Hydroxytetradecanoyl)Transferase | UDP-N-acetylglucosamine + H+ + HMA <=> UDP-3-O-(beta-hydroxymyristoyl)-N-acetylglucosamine + ACP | cytosol | 2.3.1.129 | bvu:BVU_0099 or bvu:BVU_0241 | -
2-Dehydro-3-deoxy-D-octonate-8-phosphate | H2O + Phosphoenolpyruvate + D-Arabinose5-phosphate => Phosphate + 3-Deoxy-D-manno-octulosonate8-phosphate | cytosol | 2.5.1.55, 4.1.2.16 | bvu:BVU_3582 | -
3-Deoxy-Manno-Octulosonate-8-Phosphatase | 3-Deoxy-D-manno-octulosonate8-phosphate + H2O => KDO + Phosphate | cytosol | 3.1.3.45 | bvu:BVU_2497 or era:ERE_05920 | -
CTP:3-deoxy-D-manno-octulosonate cytidylyltransferase | CTP + KDO => CMP-KDO + PPi + H+ | cytosol | 2.7.7.38 | bvu:BVU_3328 or lyj:FKV23_08795 | -